A KEGG organism pathway
Organism: Staphylococcus epidermidis SEI (Prokaryotes > Bacteria > Bacilli > Staphylococcus)
Projected from a reference pathway through KEGG orthologs, so not all of it need apply to this organism.

Reaction sequence 1:
1. Pimeloyl-[acyl-carrier protein] => 8-Amino-7-oxononanoate. Pimeloyl-[acyl-carrier protein] + L-Alanine <=> 8-Amino-7-oxononanoate + Acyl-carrier protein + CO2 (R10124, EC 2.3.1.47). Catalysed by 8-amino-7-oxononanoate synthase: DP17_1280.
2. New starting compound: Pimeloyl-CoA => 8-Amino-7-oxononanoate. Pimeloyl-CoA + L-Alanine <=> 8-Amino-7-oxononanoate + CoA + CO2 (R03210, EC 2.3.1.47). Catalysed by 8-amino-7-oxononanoate synthase: DP17_1280.
3. 8-Amino-7-oxononanoate => 7,8-Diaminononanoate. S-Adenosyl-L-methionine + 8-Amino-7-oxononanoate <=> S-Adenosyl-4-methylthio-2-oxobutanoate + 7,8-Diaminononanoate (R03231, EC 2.6.1.62). Catalysed by adenosylmethionine---8-amino-7-oxononanoate aminotransferase: bioA (DP17_1281).
4. 7,8-Diaminononanoate => Dethiobiotin. ATP + 7,8-Diaminononanoate + CO2 <=> ADP + Orthophosphate + Dethiobiotin (R03182, EC 6.3.3.3). Catalysed by dethiobiotin synthetase: bioD (DP17_1282).
5. Dethiobiotin => Biotin. Dethiobiotin + Sulfur donor + 2 S-Adenosyl-L-methionine + 2 e- + 2 H+ <=> Biotin + 2 L-Methionine + 2 5'-Deoxyadenosine (R01078, EC 2.8.1.6). Catalysed by biotin synthase: bioB (DP17_1235).

Reaction sequence 2 (genes listed for only part of it):
1. Malonyl-[acyl-carrier protein] => Malonyl-[acp] methyl ester. Reaction R09543. No gene is listed for this step.
2. Malonyl-[acp] methyl ester => 3-Ketoglutaryl-[acp] methyl ester. Malonyl-[acp] methyl ester + Malonyl-[acyl-carrier protein] <=> 3-Ketoglutaryl-[acp] methyl ester + CO2 + Acyl-carrier protein (R10115, EC 2.3.1.179). Catalysed by 3-oxoacyl-[acyl-carrier-protein] synthase II: fabF (DP17_1970).
3. 3-Ketoglutaryl-[acp] methyl ester => 3-Hydroxyglutaryl-[acp] methyl ester. 3-Ketoglutaryl-[acp] methyl ester + NADPH + H+ <=> 3-Hydroxyglutaryl-[acp] methyl ester + NADP+ (R10116, EC 1.1.1.100). Catalysed by 3-oxoacyl-[acyl-carrier protein] reductase: DP17_1634, fabG (DP17_2237), DP17_2286.
4. 3-Hydroxyglutaryl-[acp] methyl ester => Enoylglutaryl-[acp] methyl ester. 3-Hydroxyglutaryl-[acp] methyl ester <=> Enoylglutaryl-[acp] methyl ester + H2O (R10117, EC 4.2.1.59). Catalysed by 3-hydroxyacyl-[acyl-carrier-protein] dehydratase: fabZ (DP17_641).
5. Enoylglutaryl-[acp] methyl ester => Glutaryl-[acp] methyl ester. Enoylglutaryl-[acp] methyl ester + NADPH + H+ <=> Glutaryl-[acp] methyl ester + NADP+ (R10118, EC 1.3.1.10). Catalysed by enoyl-[acyl-carrier protein] reductase I: DP17_1997.
6. Glutaryl-[acp] methyl ester => 3-Ketopimeloyl-[acp] methyl ester. Glutaryl-[acp] methyl ester + Malonyl-[acyl-carrier protein] <=> 3-Ketopimeloyl-[acp] methyl ester + CO2 + Acyl-carrier protein (R10119, EC 2.3.1.179). Catalysed by 3-oxoacyl-[acyl-carrier-protein] synthase II: fabF.
7. 3-Ketopimeloyl-[acp] methyl ester => 3-Hydroxypimeloyl-[acp] methyl ester. 3-Ketopimeloyl-[acp] methyl ester + NADPH + H+ <=> 3-Hydroxypimeloyl-[acp] methyl ester + NADP+ (R10120, EC 1.1.1.100). Catalysed by 3-oxoacyl-[acyl-carrier protein] reductase: DP17_1634, fabG, DP17_2286.
8. 3-Hydroxypimeloyl-[acp] methyl ester => Enoylpimeloyl-[acp] methyl ester. 3-Hydroxypimeloyl-[acp] methyl ester <=> Enoylpimeloyl-[acp] methyl ester + H2O (R10121, EC 4.2.1.59). Catalysed by 3-hydroxyacyl-[acyl-carrier-protein] dehydratase: fabZ.
9. Enoylpimeloyl-[acp] methyl ester => Pimeloyl-[acyl-carrier protein] methyl ester. Enoylpimeloyl-[acp] methyl ester + NADPH + H+ <=> Pimeloyl-[acyl-carrier protein] methyl ester + NADP+ (R10122, EC 1.3.1.10). Catalysed by enoyl-[acyl-carrier protein] reductase I: DP17_1997.
10. Pimeloyl-[acyl-carrier protein] methyl ester => Pimeloyl-[acyl-carrier protein]. Reaction R09725. No gene is listed for this step.

Further reactions:
* Pimelate => Pimeloyl-CoA. ATP + Pimelate + CoA <=> AMP + Diphosphate + Pimeloyl-CoA (R03209, EC 6.2.1.14). Catalysed by 6-carboxyhexanoate--CoA ligase: DP17_1279.
* 8-Amino-7-(carboxyamino)nonanoate => Dethiobiotin. 8-Amino-7-(carboxyamino)nonanoate + ATP <=> Dethiobiotin + ADP + Orthophosphate (R12934, EC 6.3.3.3). Catalysed by dethiobiotin synthetase: bioD.
* Biotin => Biotinyl-5'-AMP. ATP + Biotin <=> Diphosphate + Biotinyl-5'-AMP (R01074, EC 6.3.4.15). Catalysed by BirA family transcriptional regulator, biotin operon repressor / biotin---[acetyl-CoA-carboxylase] ligase: DP17_108.
* Biotinyl-5'-AMP => Holo-[carboxylase]. Biotinyl-5'-AMP + Apo-[carboxylase] <=> AMP + Holo-[carboxylase] (R05145, EC 6.3.4.15). Catalysed by BirA family transcriptional regulator, biotin operon repressor / biotin---[acetyl-CoA-carboxylase] ligase: DP17_108.

This pathway is Biotin metabolism - Staphylococcus epidermidis SEI.
KEGG pathway seps00780
Class: Metabolism > Metabolism of cofactors and vitamins

Biotin (vitamin H or vitamin B7) is the essential cofactor of biotin-dependent carboxylases, such as pyruvate carboxylase and acetyl-CoA carboxylase. Mammals cannot synthesize biotin, while in bacteria, fungi, and plants it is synthesized from pimelate thioester through different pathways. In E. coli and many organisms, pimelate thioester is derived from malonyl-ACP. The pathway starts with the methylation to malonyl-ACP methyl ester, followed by the fatty acid chain elongation cycle to form pimeloyl-ACP methyl ester, which is then demethylated to form pimeloyl-ACP. Pimeloyl-ACP is converted to biotin through the final four steps in the biotin bicyclic ring assembly, which are conserved among biotin-producing organisms. In B. subtilis, biotin is derived from pimeloyl-ACP formed by oxidative cleavage of long-chain acyl-ACPs. Some bacteria synthesize biotin from pimeloyl-CoA derived from pimelate. Biotin is covalently attached to biotin-dependent carboxylase by biotin protein ligase, also known as holocarboxylase synthase in mammals, to form an active holocarboxylase. After degradation of the biotinylated carboxylase into biocytin, it is further degraded by biotinidase to release free biotin, which is recycled in holocarboxylase synthesis. Biotin is catabolized by beta-oxidation of the valeric acid side chain or oxidation of sulfur in the heterocyclic ring.

Modules complete in this genome:
* Biotin biosynthesis, pimeloyl-ACP/CoA => biotin (M00123)
* Biotin biosynthesis, BioW pathway, pimelate => pimeloyl-CoA => biotin (M00577)
